Vitamin B2 metabolism in Escherichia coli p0305293 8
Subsystem of AGORA2 Escherichia coli p0305293 8, a genome-scale metabolic model of Escherichia coli p0305293 8, version 2.01. It holds 14 reactions and 13 genes.

1. 3,4-Dihydroxy-2-butanone-4-phosphate synthase, EC 4.1.99.12
   D-ribulose 5-phosphate(2-) => 3,4-dihydroxy-2-butanone 4-phosphate + Formate + H+  (cytosol)
   Genes: 1116096.3.3781_6.peg

2. riboflavin synthase, EC 2.5.1.9
   4-(1-D-Ribitylamino)-5-aminouracil + 3,4-dihydroxy-2-butanone 4-phosphate => 6,7-Dimethyl-8-(1-D-ribityl)lumazine + 2 H2O + phosphate  (cytosol)
   Genes: 1116096.3.839_8.peg

3. riboflavin synthase, EC 2.5.1.9
   2 6,7-Dimethyl-8-(1-D-ribityl)lumazine => 4-(1-D-Ribitylamino)-5-aminouracil + Riboflavin  (cytosol)
   Genes: 1116096.3.2221_10.peg

4. Riboflavin Kinase, EC 2.7.1.26
   ATP + Riboflavin => ADP + FMN + H+  (cytosol)
   Genes: 1116096.3.538_19_17.peg

5. FMN Adenylyltransferase, EC 2.7.7.2
   ATP + FMN + H+ => FAD + Diphosphate  (cytosol)
   Genes: 1116096.3.538_19_17.peg

6. FMN reductase, EC 1.5.1.29
   FMN + H+ + NADH => Reduced FMN + NAD+  (cytosol)
   Genes: ECP03052938_RS07055

7. diaminohydroxyphosphoribosylaminopryrimidine deaminase (25drapp), EC 3.5.4.26
   2,5-Diamino-6-(ribosylamino)-4-(3H)-pyrimidinone 5-phosphate + H2O + H+ => 5-Amino-6-(5-phosphoribosylamino)uracil + Ammonium  (cytosol)
   Genes: 1116096.3.838_2_5.peg

8. 5-amino-6-(5-phosphoribosylamino)uracil reductase, EC 1.1.1.193
   5-Amino-6-(5-phosphoribosylamino)uracil + H+ + NADPH => 5-Amino-6-(5-phosphoribitylamino)uracil + NADP+  (cytosol)
   Genes: 1116096.3.838_2_5.peg

9. pyrimidine phosphatase, EC 3.1.3.-
   5-Amino-6-(5-phosphoribitylamino)uracil + H2O => 4-(1-D-Ribitylamino)-5-aminouracil + phosphate  (cytosol)

10. Ferroxidase, EC 1.16.3.1
   4 Fe2+ + 4 H+ + O2 => 4 Fe3+ + 2 H2O  (cytosol)
   Genes: ECP03052938_RS06405

11. GTP cyclohydrolase II, EC 3.5.4.25
   GTP + 3 H2O => 2,5-Diamino-6-hydroxy-4-(5-phosphoribosylamino)-pyrimidine + Formate + 2 H+ + Diphosphate  (cytosol)
   Genes: 1116096.3.1798.peg

12. diaminohydroxyphosphoribosylaminopyrimidine deaminase, EC 3.5.4.26
   2,5-Diamino-6-hydroxy-4-(5-phosphoribosylamino)-pyrimidine + H2O + H+ => 5-Amino-6-(5-phosphoribosylamino)uracil + Ammonium  (cytosol)
   Genes: ECP03052938_RS04175 and ECP03052938_RS04175

13. GTP diphosphokinase, EC 2.7.6.5
   ATP + GTP => AMP + Guanosine 3-diphosphate 5-triphosphate + H+  (cytosol)
   Genes: ECP03052938_RS17170 or ECP03052938_RS21945

14. 5-Nucleotidase (dTMP), EC 3.1.3.35, 3.1.3.5, 3.1.3.89
   H2O + NMN => phosphate + N-Ribosylnicotinamide  (cytosol)
   Genes: ECP03052938_RS04525 or ECP03052938_RS24180